5-oxo-L-proline metabolism in Ectocarpus
Subsystem of 16bestgem Ectocarpus sp7, a genome-scale metabolic model of Ectocarpus. It holds 5 reactions and 13 genes.

1. RXN-19022
   γ-L-glutamyl 5-phosphate → 5-oxo-L-proline + phosphate + H+  (cytosol)

2. 5-Oxoproline amidohydrolase (ATP-hydrolysing) (5-OXOPROLINASE-ATP-HYDROLYSING-RXN)
   ATP + 5-oxo-L-proline + 2 H2O → H+ + L-glutamate + phosphate + ADP  (cytosol)
   Genes: (Ec_01_005550_1) or (Ec_02_001390_1) or (Ec_08_003040_1) or (Ec_01_000520_1) or (Ec_26_000120_1 and Ec_26_000120_2) or (Ec_26_000120_1)

3. glutaminyl-peptide cyclotransferase (RXN-19145)
   a [protein] with an N-terminal L-glutamine → a [protein] with an N-terminal 5-oxo-L-proline + ammonium  (cytosol)
   Genes: (Ec_04_004960_1) or (Ec_16_004590_1)

4. 5-oxoprolyl-peptidase (PYROGLUTAMYL-PEPTIDASE-I-RXN)
   a [protein] with an N-terminal 5-oxo-L-proline + H2O → 5-oxo-L-proline + a peptide  (cytosol)
   Genes: (Ec_07_007720_1) or (Ec_00_002940_1) or (Ec_03_003740_1 and Ec_03_003740_2) or (Ec_03_003710_1) or (Ec_03_003710_1 and Ec_03_003740_1 and Ec_00_002940_1 and Ec_03_003740_2) or (Ec_03_003740_1 and Ec_00_002940_1 and Ec_03_003740_2)

5. RXN-19146
   a [protein] with an N-terminal L-glutamate → a [protein] with an N-terminal 5-oxo-L-proline + H2O  (cytosol)

Genes: Ec_01_005550_1, Ec_02_001390_1, Ec_08_003040_1, Ec_01_000520_1, Ec_26_000120_1, Ec_26_000120_2, Ec_07_007720_1, Ec_00_002940_1, Ec_03_003740_1, Ec_03_003740_2, Ec_03_003710_1, Ec_04_004960_1, Ec_16_004590_1